Fatty acid activation in an organism or community that the file does not name
Subsystem of SRR9220141.asm1 (Gibbons-Lab/2021_microbiome_course_data), a genome-scale metabolic model of an organism or community that the file does not name. It holds 5 reactions and 2 genes.
The model file names no subsystems; reactions are grouped by the subsystem or pathway that their identifiers have in BiGG, VMH, KEGG or MetaCyc, so a group may be only a fragment of its pathway.

- ATP + CoA + Hexadecanoate (n-C16:0) -> AMP + Palmitoyl-CoA (n-C16:0CoA) + Diphosphate in the cytosol. Fatty acid  CoA ligase  hexadecanoate (EC 6.2.1.3), encoded by k141_122_5 or k141_17_5. Rhea 30751, 30752; KEGG R01280; MetaNetX MNXR99153.
- ATP + CoA + Hexadecenoate (n-C16:1) -> AMP + Hexadecenoyl-CoA (n-C16:1CoA) + Diphosphate in the cytosol. Fatty acid  CoA ligase  hexadecenoate, encoded by k141_122_5 or k141_17_5. MetaNetX MNXR99156.
- ATP + CoA + Octadecanoate (n-C18:0) -> AMP + Diphosphate + Stearoyl-CoA (n-C18:0CoA) in the cytosol. Fatty acid  CoA ligase  octadecanoate (EC 6.2.1.3), encoded by k141_17_5. Rhea 33615, 33616; MetaNetX MNXR99164.
- ATP + CoA + Octadecenoate (n-C18:1) -> AMP + Octadecenoyl-CoA (n-C18:1CoA) + Diphosphate in the cytosol. Fatty acid  CoA ligase  octadecenoate, encoded by k141_122_5 or k141_17_5. MetaNetX MNXR99168.
- ATP + CoA + Octanoate (n-C8:0) -> AMP + Octanoyl-CoA (n-C8:0CoA) + Diphosphate in the cytosol. Fatty-acid--CoA ligase (octanoate) (EC 6.2.1.3), encoded by k141_17_5. Rhea 33631, 33632; MetaNetX MNXR99205.

Genes: k141_122_5, k141_17_5